Heavy Metal Tolerance in an organism or community that the file does not name
Subsystem of 2862_or_mb1_mdr_rdr_dp_mb2_lib_bz_fix (JorgeAEP/JorgeEspejel_MasterThesis), a genome-scale metabolic model of an organism or community that the file does not name. It holds 4 reactions and 3 genes.
The model file names no subsystems; reactions are grouped by the subsystem or pathway that their identifiers have in BiGG, VMH, KEGG or MetaCyc, so a group may be only a fragment of its pathway.

1. Cadmium  Cd2  transport out via proton antiport  cytosolexternal (CD2t5)
   Cadmium [cytosol] + H+ [periplasm] -> Cadmium [extracellular space] + H+ [cytosol]
   Genes: KJDHPH_03457 and KJDHPH_03458 and KJDHPH_03459

2. Cadmium  Cd2  transport out via proton antiport  periplasmexternal (CD2t6)
   Cadmium [periplasm] + H+ [periplasm] -> Cadmium [extracellular space] + H+ [cytosol]
   Genes: KJDHPH_03457 and KJDHPH_03458 and KJDHPH_03459

3. Zinc  Zn2  transport out via proton antiport  cytosolexternal (ZN2t5)
   H+ [periplasm] + Zinc [cytosol] -> H+ [cytosol] + Zinc [extracellular space]
   Genes: KJDHPH_03457 and KJDHPH_03458 and KJDHPH_03459

4. Zinc  Zn2  transport out via proton antiport  periplasmexternal (ZN2t6)
   H+ [periplasm] + Zinc [periplasm] -> H+ [cytosol] + Zinc [extracellular space]
   Genes: KJDHPH_03457 and KJDHPH_03458 and KJDHPH_03459

Genes: KJDHPH_03457, KJDHPH_03458, KJDHPH_03459